Shewanella_putrefaciens_CN-32_SEED_model (yw595/SEED): Reactions with no subsystem (part 3 of 4)
Organism: Shewanella putrefaciens
613 reactions and 295 genes.

294. phosphatidylglycerol phosphate phosphatase (n-C14:0) (rxn09102), EC 3.1.3.27
   H2O + Phosphatidylglycerophosphate ditetradecanoyl → Phosphate + H+ + Phosphatidylglycerol ditetradecanoyl  (cytosol)
   Genes: peg.2908

295. Phospholipase A2 (phosphatidylglycerol, n-C14:0) (periplasm) (rxn09159), EC 3.1.1.4
   H2O + Phosphatidylglycerol ditetradecanoyl ⇌ H+ + Myristic acid + 1-Acyl-sn-glycero-3-phosphoglycerol tetradecanoyl  (cytosol)
   Genes: peg.3195

296. fatty-acid--CoA ligase (tetradecanoate) (rxn05736), EC 6.2.1.3
   ATP + CoA + H+ + Myristic acid → PPi + AMP + Myristoyl-CoA  (cytosol)
   Genes: (peg.1001) or (peg.1503) or (peg.1751) or (peg.1835) or (peg.3812) or (peg.64)

297. myristoyl-1-acylglycerol-3-phosphate O-acyltransferase (rxn10212), EC 2.3.1.51
   Myristoyl-CoA + 1-tetradecanoyl-sn-glycerol 3-phosphate → CoA + 1,2-ditetradecanoyl-sn-glycerol 3-phosphate  (cytosol)
   Genes: (peg.3477) or (peg.3720)

298. CDP-diacylglycerol synthetase (n-C14:0) (rxn08307), EC 2.7.7.41
   CTP + 1,2-ditetradecanoyl-sn-glycerol 3-phosphate ⇌ PPi + CDP-1,2-ditetradecanoylglycerol  (cytosol)
   Genes: peg.1401

299. Phosphatidylserine syntase (n-C14:0) (rxn09206), EC 2.7.8.8
   L-Serine + CDP-1,2-ditetradecanoylglycerol → CMP + H+ + phosphatidylserine ditetradecanoyl  (cytosol)
   Genes: (peg.1057) or (peg.2132)

300. Phosphatidylserine decarboxylase (n-C14:0) (rxn09198), EC 4.1.1.65
   2 H+ + phosphatidylserine ditetradecanoyl ⇌ CO2 + phosphatidylethanolamine ditetradecanoyl  (cytosol)
   Genes: peg.3458

301. Phospholipase A2 (phosphatidylethanolamine, n-C14:0) (periplasm) (rxn09152), EC 3.1.1.4
   H2O + phosphatidylethanolamine ditetradecanoyl ⇌ H+ + Myristic acid + 1-Acyl-sn-glycero-3-phosphoethanolamine tetradecanoyl  (cytosol)
   Genes: peg.3195

302. Phospholipase A1 (phosphatidate, n-C14:0) (periplasm) (rxn09124), EC 3.1.1.32
   H2O + 1,2-ditetradecanoyl-sn-glycerol 3-phosphate ⇌ H+ + Myristic acid + 2-tetradecanoyl-sn-glycerol 3-phosphate  (cytosol)
   Genes: peg.3195

303. Phospholipase A1 (phosphatidylethanolamine, n-C14:0) (periplasm) (rxn09131), EC 3.1.1.32
   H2O + phosphatidylethanolamine ditetradecanoyl ⇌ H+ + Myristic acid + 2-Acyl-sn-glycero-3-phosphoethanolamine tetradecanoyl  (cytosol)
   Genes: peg.3195

304. Phospholipase A1 (phosphatidylglycerol, n-C14:0) (periplasm) (rxn09138), EC 3.1.1.32
   H2O + Phosphatidylglycerol ditetradecanoyl ⇌ H+ + Myristic acid + 2-Acyl-sn-glycero-3-phosphoglycerol tetradecanoyl  (cytosol)
   Genes: peg.3195

305. Lysophospholipase L1 (2-acylglycerophosphotidate, n-C14:0) (periplasm) (rxn08797), EC 3.1.1.5
   H2O + 1-tetradecanoyl-sn-glycerol 3-phosphate ⇌ H+ + Glycerol-3-phosphate + Myristic acid  (cytosol)
   Genes: peg.4101

306. Lysophospholipase L1 (2-acylglycerophosphotidate, n-C14:1) (periplasm) (rxn08798), EC 3.1.1.5
   H2O + 1-tetradec-7-enoyl-sn-glycerol 3-phosphate ⇌ H+ + Glycerol-3-phosphate + tetradecenoate  (cytosol)
   Genes: peg.4101

307. glycerol-3-phosphate acyltransferase (C16:1) (rxn08550), EC 2.3.1.15
   Glycerol-3-phosphate + Hexadecenoyl-ACP → ACP + 1-hexadec-9-enoyl-sn-glycerol 3-phosphate  (cytosol)
   Genes: (peg.1146 and peg.1641) or (peg.3960)

308. 1-hexadec-7-enoyl-sn-glycerol 3-phosphate O-acyltransferase (n-C16:1) (rxn08087), EC 2.3.1.51
   Hexadecenoyl-ACP + 1-hexadec-9-enoyl-sn-glycerol 3-phosphate → ACP + 1,2-dihexadec-9-enoyl-sn-glycerol 3-phosphate  (cytosol)
   Genes: (peg.3477) or (peg.3720)

309. diacylglycerol kinase (n-C16:1) (rxn08298), EC 2.7.1.107
   ATP + 1,2-Diacyl-sn-glycerol dihexadec-9-enoyl ⇌ ADP + 1,2-dihexadec-9-enoyl-sn-glycerol 3-phosphate  (cytosol)
   Genes: (peg.1821) or (peg.2078)

310. CDP-diacylglycerol synthetase (n-C16:1) (rxn08310), EC 2.7.7.41
   CTP + 1,2-dihexadec-9-enoyl-sn-glycerol 3-phosphate ⇌ PPi + CDP-1,2-dihexadec-9-enoylglycerol  (cytosol)
   Genes: peg.1401

311. Phosphatidylserine syntase (n-C16:1) (rxn09209), EC 2.7.8.8
   L-Serine + CDP-1,2-dihexadec-9-enoylglycerol → CMP + H+ + phosphatidylserine dihexadec-9-enoyl  (cytosol)
   Genes: (peg.1057) or (peg.2132)

312. Phosphatidylserine decarboxylase (n-C16:1) (rxn09201), EC 4.1.1.65
   2 H+ + phosphatidylserine dihexadec-9-enoyl ⇌ CO2 + phosphatidylethanolamine dihexadec-9enoyl  (cytosol)
   Genes: peg.3458

313. Phospholipase A2 (phosphatidylethanolamine, n-C16:1) (periplasm) (rxn09155), EC 3.1.1.4
   H2O + phosphatidylethanolamine dihexadec-9enoyl ⇌ H+ + hexadecenoate + 1-Acyl-sn-glycero-3-phosphoethanolamine hexadec-9-enoyl  (cytosol)
   Genes: peg.3195

314. Lysophospholipase L2 (2-acylglycerophosphotidate, n-C16:1) (rxn08821), EC 3.1.1.5
   H2O + 2-hexadec-9-enoyl-sn-glycerol 3-phosphate ⇌ H+ + Glycerol-3-phosphate + hexadecenoate  (cytosol)
   Genes: peg.4101

315. Phosphatidylglycerol synthase (n-C14:1) (rxn09110), EC 2.7.8.5
   Glycerol-3-phosphate + CDP-1,2-ditetradec-7-enoylglycerol ⇌ CMP + Phosphatidylglycerophosphate ditetradec-7-enoyl  (cytosol)
   Genes: peg.1709

316. phosphatidylglycerol phosphate phosphatase (n-C14:1) (rxn09103), EC 3.1.3.27
   H2O + Phosphatidylglycerophosphate ditetradec-7-enoyl → Phosphate + H+ + Phosphatidylglycerol ditetradec-7-enoyl  (cytosol)
   Genes: peg.2908

317. Phospholipase A1 (phosphatidylglycerol, n-C14:1) (periplasm) (rxn09139), EC 3.1.1.32
   H2O + Phosphatidylglycerol ditetradec-7-enoyl ⇌ H+ + tetradecenoate + 2-Acyl-sn-glycero-3-phosphoglycerol tetradec-7-enoyl  (cytosol)
   Genes: peg.3195

318. Phospholipase A2 (phosphatidylethanolamine, n-C14:1) (periplasm) (rxn09153), EC 3.1.1.4
   H2O + phosphatidylethanolamine ditetradec-7-enoyl ⇌ H+ + tetradecenoate + 1-Acyl-sn-glycero-3-phosphoethanolamine tetradec-7-enoyl  (cytosol)
   Genes: peg.3195

319. Phospholipase A2 (phosphatidylglycerol, n-C14:1) (periplasm) (rxn09160), EC 3.1.1.4
   H2O + Phosphatidylglycerol ditetradec-7-enoyl ⇌ H+ + tetradecenoate + 1-Acyl-sn-glycero-3-phosphoglycerol tetradec-7-enoyl  (cytosol)
   Genes: peg.3195

320. glycerol-3-phosphate acyltransferase (C18:1) (rxn08552), EC 2.3.1.15
   Glycerol-3-phosphate + Octadecenoyl-ACP → ACP + 1-octadec-11-enoyl-sn-glycerol 3-phosphate  (cytosol)
   Genes: (peg.1146 and peg.1641) or (peg.3960)

321. 1-octadec-7-enoyl-sn-glycerol 3-phosphate O-acyltransferase (n-C18:1) (rxn08089), EC 2.3.1.51
   Octadecenoyl-ACP + 1-octadec-11-enoyl-sn-glycerol 3-phosphate → ACP + 1,2-dioctadec-11-enoyl-sn-glycerol 3-phosphate  (cytosol)
   Genes: (peg.3477) or (peg.3720)

322. CDP-diacylglycerol synthetase (n-C18:1) (rxn08312), EC 2.7.7.41
   CTP + 1,2-dioctadec-11-enoyl-sn-glycerol 3-phosphate ⇌ PPi + CDP-1,2-dioctadec-11-enoylglycerol  (cytosol)
   Genes: peg.1401

323. Phosphatidylserine syntase (n-C18:1) (rxn09211), EC 2.7.8.8
   L-Serine + CDP-1,2-dioctadec-11-enoylglycerol → CMP + H+ + phosphatidylserine dioctadec-11-enoyl  (cytosol)
   Genes: (peg.1057) or (peg.2132)

324. Phosphatidylserine decarboxylase (n-C18:1) (rxn09203), EC 4.1.1.65
   2 H+ + phosphatidylserine dioctadec-11-enoyl ⇌ CO2 + phosphatidylethanolamine dioctadec-11-enoyl  (cytosol)
   Genes: peg.3458

325. Phospholipase A1 (phosphatidylethanolamine, n-C18:1) (periplasm) (rxn09136), EC 3.1.1.32
   H2O + phosphatidylethanolamine dioctadec-11-enoyl ⇌ H+ + octadecenoate + 2-Acyl-sn-glycero-3-phosphoethanolamine octadec-11-enoyl  (cytosol)
   Genes: peg.3195

326. Phospholipase A1 (phosphatidate, n-C18:1) (periplasm) (rxn09129), EC 3.1.1.32
   H2O + 1,2-dioctadec-11-enoyl-sn-glycerol 3-phosphate ⇌ H+ + octadecenoate + 2-octadec-11-enoyl-sn-glycerol 3-phosphate  (cytosol)
   Genes: peg.3195

327. diacylglycerol kinase (n-C18:1) (rxn08300), EC 2.7.1.107
   ATP + 1,2-Diacyl-sn-glycerol dioctadec-11-enoyl ⇌ ADP + 1,2-dioctadec-11-enoyl-sn-glycerol 3-phosphate  (cytosol)
   Genes: (peg.1821) or (peg.2078)

328. fatty-acid--CoA ligase (hexadecenoate), peroxisomal (rxn09450), EC 6.2.1.3
   ATP + CoA + H+ + hexadecenoate → PPi + AMP + Hexadecenoyl-CoA  (cytosol)
   Genes: (peg.1001) or (peg.1503) or (peg.1751) or (peg.1835) or (peg.3812) or (peg.64)

329. Phospholipase A2 (phosphatidate, n-C16:1) (periplasm) (rxn09148), EC 3.1.1.4
   H2O + 1,2-dihexadec-9-enoyl-sn-glycerol 3-phosphate ⇌ H+ + hexadecenoate + 1-hexadec-9-enoyl-sn-glycerol 3-phosphate  (cytosol)
   Genes: peg.3195

330. Phospholipase A2 (phosphatidylglycerol, n-C16:1) (periplasm) (rxn09162), EC 3.1.1.4
   H2O + Phosphatidylglycerol dihexadec-9-enoyl ⇌ H+ + hexadecenoate + 1-Acyl-sn-glycero-3-phosphoglycerol hexadec-9-enoyl  (cytosol)
   Genes: peg.3195

331. Lysophospholipase L2 (2-acylglycerophosphoglycerol, n-C14:0) (rxn08846), EC 3.1.1.5
   H2O + 2-Acyl-sn-glycero-3-phosphoglycerol tetradecanoyl ⇌ H+ + Glycerophosphoglycerol + Myristic acid  (cytosol)
   Genes: peg.4101

332. Lysophospholipase L2 (2-acylglycerophosphoglycerol, n-C16:0) (rxn08848), EC 3.1.1.5
   H2O + 2-Acyl-sn-glycero-3-phosphoglycerol hexadecanoyl ⇌ H+ + Palmitate + Glycerophosphoglycerol  (cytosol)
   Genes: peg.4101

333. Phospholipase A1 (phosphatidate, n-C16:0) (periplasm) (rxn09126), EC 3.1.1.32
   H2O + 1,2-dihexadecanoyl-sn-glycerol 3-phosphate ⇌ H+ + Palmitate + 2-hexadecanoyl-sn-glycerol 3-phosphate  (cytosol)
   Genes: peg.3195

334. Tetradecanoate transport via proton symport (rxn10163)
   H+ [extracellular] + Myristic acid [extracellular] ⇌ H+ [cytosol] + Myristic acid [cytosol]
   Genes: (peg.2586) or (peg.483)

335. diacylglycerol kinase (n-C14:0) (rxn08295), EC 2.7.1.107
   ATP + 1,2-Diacyl-sn-glycerol ditetradecanoyl ⇌ ADP + 1,2-ditetradecanoyl-sn-glycerol 3-phosphate  (cytosol)
   Genes: (peg.1821) or (peg.2078)

336. Phospholipase A2 (phosphatidylglycerol, n-C12:0) (periplasm) (rxn09158), EC 3.1.1.4
   H2O + Phosphatidylglycerol didodecanoyl ⇌ H+ + ddca + 1-Acyl-sn-glycero-3-phosphoglycerol dodecanoyl  (cytosol)
   Genes: peg.3195

337. 1-tetradec-7-enoyl-sn-glycerol 3-phosphate O-acyltransferase (n-C14:1) (rxn08085), EC 2.3.1.51
   Tetradecenoyl-ACP + 1-tetradec-7-enoyl-sn-glycerol 3-phosphate → ACP + 1,2-ditetradec-7-enoyl-sn-glycerol 3-phosphate  (cytosol)
   Genes: (peg.3477) or (peg.3720)

338. diacylglycerol kinase (n-C14:1) (rxn08296), EC 2.7.1.107
   ATP + 1,2-Diacyl-sn-glycerol ditetradec-7-enoyl ⇌ ADP + 1,2-ditetradec-7-enoyl-sn-glycerol 3-phosphate  (cytosol)
   Genes: (peg.1821) or (peg.2078)

339. CDP-diacylglycerol synthetase (n-C14:1) (rxn08308), EC 2.7.7.41
   CTP + 1,2-ditetradec-7-enoyl-sn-glycerol 3-phosphate ⇌ PPi + CDP-1,2-ditetradec-7-enoylglycerol  (cytosol)
   Genes: peg.1401

340. Phosphatidylserine syntase (n-C14:1) (rxn09207), EC 2.7.8.8
   L-Serine + CDP-1,2-ditetradec-7-enoylglycerol → CMP + H+ + phosphatidylserine ditetradec-7-enoyl  (cytosol)
   Genes: (peg.1057) or (peg.2132)

341. Phosphatidylserine decarboxylase (n-C14:1) (rxn09199), EC 4.1.1.65
   2 H+ + phosphatidylserine ditetradec-7-enoyl ⇌ CO2 + phosphatidylethanolamine ditetradec-7-enoyl  (cytosol)
   Genes: peg.3458

342. palmitoyl-1-acylglycerol-3-phosphate O-acyltransferase (rxn10211), EC 2.3.1.51
   Palmitoyl-CoA + 1-hexadecanoyl-sn-glycerol 3-phosphate → CoA + 1,2-dihexadecanoyl-sn-glycerol 3-phosphate  (cytosol)
   Genes: (peg.3477) or (peg.3720)

343. diacylglycerol kinase (n-C16:0) (rxn08297), EC 2.7.1.107
   ATP + 1,2-Diacyl-sn-glycerol dihexadecanoyl ⇌ ADP + 1,2-dihexadecanoyl-sn-glycerol 3-phosphate  (cytosol)
   Genes: (peg.1821) or (peg.2078)

344. CDP-diacylglycerol synthetase (n-C16:0) (rxn08309), EC 2.7.7.41
   CTP + 1,2-dihexadecanoyl-sn-glycerol 3-phosphate ⇌ PPi + CDP-1,2-dihexadecanoylglycerol  (cytosol)
   Genes: peg.1401

345. Phosphatidylserine syntase (n-C16:0) (rxn09208), EC 2.7.8.8
   L-Serine + CDP-1,2-dihexadecanoylglycerol → CMP + H+ + phosphatidylserine dihexadecanoyl  (cytosol)
   Genes: (peg.1057) or (peg.2132)

346. Phosphatidylserine decarboxylase (n-C16:0) (rxn09200), EC 4.1.1.65
   2 H+ + phosphatidylserine dihexadecanoyl ⇌ CO2 + phosphatidylethanolamine dihexadecanoyl  (cytosol)
   Genes: peg.3458

347. 1-hexadecanoyl-sn-glycerol 3-phosphate O-acyltransferase (n-C16:0) (rxn08086), EC 2.3.1.51
   Palmitoyl-ACP + 1-hexadecanoyl-sn-glycerol 3-phosphate → ACP + 1,2-dihexadecanoyl-sn-glycerol 3-phosphate  (cytosol)
   Genes: (peg.3477) or (peg.3720)

348. 1-tetradecanoyl-sn-glycerol 3-phosphate O-acyltransferase (n-C14:0) (rxn08084), EC 2.3.1.51
   Myristoyl-ACP + 1-tetradecanoyl-sn-glycerol 3-phosphate → ACP + 1,2-ditetradecanoyl-sn-glycerol 3-phosphate  (cytosol)
   Genes: (peg.3477) or (peg.3720)

349. 4-methyl-3-oxo-hexanoyl-ACP:NADP+ oxidoreductase (rxn05360), EC 1.1.1.0
   NADPH + H+ + 4-methyl-3-oxo-hexanoyl-ACP ⇌ NADP + 4-methyl-3-hydroxy-hexanoyl-ACP  (cytosol)
   Genes: (peg.1644) or (peg.2748)

350. 4-methyl-3-hydroxy-hexanoyl-ACP hydro-lyase (rxn05361), EC 4.2.1.0
   4-methyl-3-hydroxy-hexanoyl-ACP ⇌ H2O + 4-methyl-trans-hex-2-enoyl-ACP  (cytosol)
   Genes: peg.1407

351. 4-methyl-trans-hex-2-enoyl-ACP:NAD+ oxidoreductase (A-specific) (rxn05433), EC 1.3.1.0
   NADH + H+ + 4-methyl-trans-hex-2-enoyl-ACP → NAD + 4-methyl-hexanoyl-ACP  (cytosol)
   Genes: GAPFILLING

352. 4-methyl-hexanoyl-ACP:malonyl-[acyl-carrier-protein] C-acyltransferase (decarboxylating) (rxn05363), EC 2.3.1.0
   H+ + Malonyl-acyl-carrierprotein- + 4-methyl-hexanoyl-ACP → CO2 + ACP + 6-methyl-3-oxo-octanoyl-ACP  (cytosol)
   Genes: (peg.1501 and peg.1646) or (peg.1642 and peg.1646)

353. 6-methyl-3-oxo-octanoyl-ACP:NADP+ oxidoreductase (rxn05364), EC 1.1.1.0
   NADPH + H+ + 6-methyl-3-oxo-octanoyl-ACP ⇌ NADP + 6-methyl-3-hydroxy-octanoyl-ACP  (cytosol)
   Genes: (peg.1644) or (peg.2748)

354. 6-methyl-3-hydroxy-octanoyl-ACP hydro-lyase (rxn05365), EC 4.2.1.0
   6-methyl-3-hydroxy-octanoyl-ACP ⇌ H2O + 6-methyl-trans-oct-2-enoyl-ACP  (cytosol)
   Genes: peg.1407

355. 6-methyl-trans-oct-2-enoyl-ACP:NAD+ oxidoreductase (A-specific) (rxn05434), EC 1.3.1.0
   NADH + H+ + 6-methyl-trans-oct-2-enoyl-ACP → NAD + 6-methyl-octanoyl-ACP  (cytosol)
   Genes: GAPFILLING

356. 6-methyl-octanoyl-ACP:malonyl-[acyl-carrier-protein] C-acyltransferase (decarboxylating) (rxn05367), EC 2.3.1.0
   H+ + Malonyl-acyl-carrierprotein- + 6-methyl-octanoyl-ACP → CO2 + ACP + 8-methyl-3-oxo-decanoyl-ACP  (cytosol)
   Genes: (peg.1501 and peg.1646) or (peg.1642 and peg.1646)

357. 8-methyl-3-oxo-decanoyl-ACP:NADP+ oxidoreductase (rxn05368), EC 1.1.1.0
   NADPH + H+ + 8-methyl-3-oxo-decanoyl-ACP ⇌ NADP + 8-methyl-3-hydroxy-decanoyl-ACP  (cytosol)
   Genes: (peg.1644) or (peg.2748)

358. 8-methyl-3-hydroxy-decanoyl-ACP hydro-lyase (rxn05369), EC 4.2.1.0
   8-methyl-3-hydroxy-decanoyl-ACP ⇌ H2O + 8-methyl-trans-dec-2-enoyl-ACP  (cytosol)
   Genes: peg.1407

359. 8-methyl-trans-dec-2-enoyl-ACP:NADP+ oxidoreductase (A-specific) (rxn05370), EC 1.3.1.0
   NADPH + H+ + 8-methyl-trans-dec-2-enoyl-ACP → NADP + 8-methyl-decanoyl-ACP  (cytosol)
   Genes: GAPFILLING

360. 8-methyl-decanoyl-ACP:malonyl-[acyl-carrier-protein] C-acyltransferase (decarboxylating) (rxn05371), EC 2.3.1.0
   H+ + Malonyl-acyl-carrierprotein- + 8-methyl-decanoyl-ACP → CO2 + ACP + 10-methyl-3-oxo-dodecanoyl-ACP  (cytosol)
   Genes: (peg.1501 and peg.1646) or (peg.1642 and peg.1646)

361. 10-methyl-3-oxo-dodecanoyl-ACP:NADP+ oxidoreductase (rxn05372), EC 1.1.1.0
   NADPH + H+ + 10-methyl-3-oxo-dodecanoyl-ACP ⇌ NADP + 10-methyl-3-hydroxy-dodecanoyl-ACP  (cytosol)
   Genes: (peg.1644) or (peg.2748)

362. 10-methyl-3-hydroxy-dodecanoyl-ACP hydro-lyase (rxn05373), EC 4.2.1.0
   10-methyl-3-hydroxy-dodecanoyl-ACP ⇌ H2O + 10-methyl-trans-dodec-2-enoyl-ACP  (cytosol)
   Genes: peg.1407

363. 10-methyl-trans-dodec-2-enoyl-ACP:NAD+ oxidoreductase (A-specific) (rxn05436), EC 1.3.1.0
   NADH + H+ + 10-methyl-trans-dodec-2-enoyl-ACP → NAD + 10-methyl-dodecanoyl-ACP  (cytosol)
   Genes: GAPFILLING

364. 10-methyl-dodecanoyl-ACP:malonyl-[acyl-carrier-protein] C-acyltransferase (decarboxylating) (rxn05375), EC 2.3.1.0
   H+ + Malonyl-acyl-carrierprotein- + 10-methyl-dodecanoyl-ACP → CO2 + ACP + 12-methyl-3-oxo-tetra-decanoyl-ACP  (cytosol)
   Genes: (peg.1501 and peg.1646) or (peg.1642 and peg.1646)

365. 12-methyl-3-oxo-tetra-decanoyl-ACP:NADP+ oxidoreductase (rxn05376), EC 1.1.1.0
   NADPH + H+ + 12-methyl-3-oxo-tetra-decanoyl-ACP ⇌ NADP + 12-methyl-3-hydroxy-tetra-decanoyl-ACP  (cytosol)
   Genes: (peg.1644) or (peg.2748)

366. 12-methyl-3-hydroxy-tetra-decanoyl-ACP hydro-lyase (rxn05377), EC 4.2.1.0
   12-methyl-3-hydroxy-tetra-decanoyl-ACP ⇌ H2O + 12-methyl-trans-tetra-dec-2-enoyl-ACP  (cytosol)
   Genes: peg.1407

367. 12-methyl-trans-tetra-dec-2-enoyl-ACP:NAD+ oxidoreductase (A-specific) (rxn05437), EC 1.3.1.0
   NADH + H+ + 12-methyl-trans-tetra-dec-2-enoyl-ACP → NAD + 12-methyl-tetra-decanoyl-ACP  (cytosol)
   Genes: GAPFILLING

368. 12-methyl-tetra-decanoyl-ACP:malonyl-[acyl-carrier-protein] C-acyltransferase (decarboxylating) (rxn05379), EC 2.3.1.0
   H+ + Malonyl-acyl-carrierprotein- + 12-methyl-tetra-decanoyl-ACP → CO2 + ACP + 14-methyl-3-oxo-hexa-decanoyl-ACP  (cytosol)
   Genes: (peg.1501 and peg.1646) or (peg.1642 and peg.1646)

369. 14-methyl-3-oxo-hexa-decanoyl-ACP:NADP+ oxidoreductase (rxn05380), EC 1.1.1.0
   NADPH + H+ + 14-methyl-3-oxo-hexa-decanoyl-ACP ⇌ NADP + 14-methyl-3-hydroxy-hexa-decanoyl-ACP  (cytosol)
   Genes: (peg.1644) or (peg.2748)

370. 14-methyl-3-hydroxy-hexa-decanoyl-ACP hydro-lyase (rxn05381), EC 4.2.1.0
   14-methyl-3-hydroxy-hexa-decanoyl-ACP ⇌ H2O + 14-methyl-trans-hexa-dec-2-enoyl-ACP  (cytosol)
   Genes: peg.1407

371. 14-methyl-trans-hexa-dec-2-enoyl-ACP:NADP+ oxidoreductase (A-specific) (rxn05382), EC 1.3.1.0
   NADPH + H+ + 14-methyl-trans-hexa-dec-2-enoyl-ACP → NADP + 14-methyl-hexa-decanoyl-ACP  (cytosol)
   Genes: GAPFILLING

372. 5-methyl-3-oxo-hexanoyl-ACP:NADP+ oxidoreductase (rxn05385), EC 1.1.1.0
   NADPH + H+ + 5-methyl-3-oxo-hexanoyl-ACP ⇌ NADP + 5-methyl-3-hydroxy-hexanoyl-ACP  (cytosol)
   Genes: (peg.1644) or (peg.2748)

373. 5-methyl-3-hydroxy-hexanoyl-ACP hydro-lyase (rxn05386), EC 4.2.1.0
   5-methyl-3-hydroxy-hexanoyl-ACP ⇌ H2O + 5-methyl-trans-hex-2-enoyl-ACP  (cytosol)
   Genes: peg.1407

374. 5-methyl-trans-hex-2-enoyl-ACP:NADP+ oxidoreductase (A-specific) (rxn05387), EC 1.3.1.0
   NADPH + H+ + 5-methyl-trans-hex-2-enoyl-ACP → NADP + 5-methyl-hexanoyl-ACP  (cytosol)
   Genes: GAPFILLING

375. 5-methyl-hexanoyl-ACP:malonyl-[acyl-carrier-protein] C-acyltransferase (decarboxylating) (rxn05388), EC 2.3.1.0
   H+ + Malonyl-acyl-carrierprotein- + 5-methyl-hexanoyl-ACP → CO2 + ACP + 7-methyl-3-oxo-octanoyl-ACP  (cytosol)
   Genes: (peg.1501 and peg.1646) or (peg.1642 and peg.1646)

376. 7-methyl-3-oxo-octanoyl-ACP:NADP+ oxidoreductase (rxn05389), EC 1.1.1.0
   NADPH + H+ + 7-methyl-3-oxo-octanoyl-ACP ⇌ NADP + 7-methyl-3-hydroxy-octanoyl-ACP  (cytosol)
   Genes: (peg.1644) or (peg.2748)

377. 7-methyl-3-hydroxy-octanoyl-ACP hydro-lyase (rxn05390), EC 4.2.1.0
   7-methyl-3-hydroxy-octanoyl-ACP ⇌ H2O + 7-methyl-trans-oct-2-enoyl-ACP  (cytosol)
   Genes: peg.1407

378. 7-methyl-trans-oct-2-enoyl-ACP:NAD+ oxidoreductase (A-specific) (rxn05440), EC 1.3.1.0
   NADH + H+ + 7-methyl-trans-oct-2-enoyl-ACP → NAD + 7-methyl-octanoyl-ACP  (cytosol)
   Genes: GAPFILLING

379. 7-methyl-octanoyl-ACP:malonyl-[acyl-carrier-protein] C-acyltransferase (decarboxylating) (rxn05392), EC 2.3.1.0
   H+ + Malonyl-acyl-carrierprotein- + 7-methyl-octanoyl-ACP → CO2 + ACP + 9-methyl-3-oxo-decanoyl-ACP  (cytosol)
   Genes: (peg.1501 and peg.1646) or (peg.1642 and peg.1646)

380. 9-methyl-3-oxo-decanoyl-ACP:NADP+ oxidoreductase (rxn05393), EC 1.1.1.0
   NADPH + H+ + 9-methyl-3-oxo-decanoyl-ACP ⇌ NADP + 9-methyl-3-hydroxy-decanoyl-ACP  (cytosol)
   Genes: (peg.1644) or (peg.2748)

381. 9-methyl-3-hydroxy-decanoyl-ACP hydro-lyase (rxn05394), EC 4.2.1.0
   9-methyl-3-hydroxy-decanoyl-ACP ⇌ H2O + 9-methyl-trans-dec-2-enoyl-ACP  (cytosol)
   Genes: peg.1407

382. 9-methyl-trans-dec-2-enoyl-ACP:NAD+ oxidoreductase (A-specific) (rxn05441), EC 1.3.1.0
   NADH + H+ + 9-methyl-trans-dec-2-enoyl-ACP → NAD + 9-methyl-decanoyl-ACP  (cytosol)
   Genes: GAPFILLING

383. 9-methyl-decanoyl-ACP:malonyl-[acyl-carrier-protein] C-acyltransferase (decarboxylating) (rxn05396), EC 2.3.1.0
   H+ + Malonyl-acyl-carrierprotein- + 9-methyl-decanoyl-ACP → CO2 + ACP + 11-methyl-3-oxo-dodecanoyl-ACP  (cytosol)
   Genes: (peg.1501 and peg.1646) or (peg.1642 and peg.1646)

384. 11-methyl-3-oxo-dodecanoyl-ACP:NADP+ oxidoreductase (rxn05397), EC 1.1.1.0
   NADPH + H+ + 11-methyl-3-oxo-dodecanoyl-ACP ⇌ NADP + 11-methyl-3-hydroxy-dodecanoyl-ACP  (cytosol)
   Genes: (peg.1644) or (peg.2748)

385. 11-methyl-3-hydroxy-dodecanoyl-ACP hydro-lyase (rxn05398), EC 4.2.1.0
   11-methyl-3-hydroxy-dodecanoyl-ACP ⇌ H2O + 11-methyl-trans-dodec-2-enoyl-ACP  (cytosol)
   Genes: peg.1407

386. 11-methyl-trans-dodec-2-enoyl-ACP:NAD+ oxidoreductase (A-specific) (rxn05442), EC 1.3.1.0
   NADH + H+ + 11-methyl-trans-dodec-2-enoyl-ACP → NAD + 11-methyl-dodecanoyl-ACP  (cytosol)
   Genes: GAPFILLING

387. 11-methyl-dodecanoyl-ACP:malonyl-[acyl-carrier-protein] C-acyltransferase (decarboxylating) (rxn05400), EC 2.3.1.0
   H+ + Malonyl-acyl-carrierprotein- + 11-methyl-dodecanoyl-ACP → CO2 + ACP + 13-methyl-3-oxo-tetra-decanoyl-ACP  (cytosol)
   Genes: (peg.1501 and peg.1646) or (peg.1642 and peg.1646)

388. 13-methyl-3-oxo-tetra-decanoyl-ACP:NADP+ oxidoreductase (rxn05401), EC 1.1.1.0
   NADPH + H+ + 13-methyl-3-oxo-tetra-decanoyl-ACP ⇌ NADP + 13-methyl-3-hydroxy-tetra-decanoyl-ACP  (cytosol)
   Genes: (peg.1644) or (peg.2748)

389. 13-methyl-3-hydroxy-tetra-decanoyl-ACP hydro-lyase (rxn05402), EC 4.2.1.0
   13-methyl-3-hydroxy-tetra-decanoyl-ACP ⇌ H2O + 13-methyl-trans-tetra-dec-2-enoyl-ACP  (cytosol)
   Genes: peg.1407

390. 13-methyl-trans-tetra-dec-2-enoyl-ACP:NADP+ oxidoreductase (A-specific) (rxn05403), EC 1.3.1.0
   NADPH + H+ + 13-methyl-trans-tetra-dec-2-enoyl-ACP → NADP + 13-methyl-tetra-decanoyl-ACP  (cytosol)
   Genes: GAPFILLING

391. 13-methyl-tetra-decanoyl-ACP:malonyl-[acyl-carrier-protein] C-acyltransferase (decarboxylating) (rxn05404), EC 2.3.1.0
   H+ + Malonyl-acyl-carrierprotein- + 13-methyl-tetra-decanoyl-ACP → CO2 + ACP + 15-methyl-3-oxo-hexa-decanoyl-ACP  (cytosol)
   Genes: (peg.1501 and peg.1646) or (peg.1642 and peg.1646)

392. 15-methyl-3-oxo-hexa-decanoyl-ACP:NADP+ oxidoreductase (rxn05405), EC 1.1.1.0
   NADPH + H+ + 15-methyl-3-oxo-hexa-decanoyl-ACP ⇌ NADP + 15-methyl-3-hydroxy-hexa-decanoyl-ACP  (cytosol)
   Genes: (peg.1644) or (peg.2748)

393. 15-methyl-3-hydroxy-hexa-decanoyl-ACP hydro-lyase (rxn05406), EC 4.2.1.0
   15-methyl-3-hydroxy-hexa-decanoyl-ACP ⇌ H2O + 15-methyl-trans-hexa-dec-2-enoyl-ACP  (cytosol)
   Genes: peg.1407

394. 15-methyl-trans-hexa-dec-2-enoyl-ACP:NAD+ oxidoreductase (A-specific) (rxn05444), EC 1.3.1.0
   NADH + H+ + 15-methyl-trans-hexa-dec-2-enoyl-ACP → NAD + 15-methyl-hexa-decanoyl-ACP  (cytosol)
   Genes: GAPFILLING

395. 4-methyl-3-oxo-pentanoyl-ACP:NADP+ oxidoreductase (rxn05410), EC 1.1.1.0
   NADPH + H+ + 4-methyl-3-oxo-pentanoyl-ACP ⇌ NADP + 4-methyl-3-hydroxy-pentanoyl-ACP  (cytosol)
   Genes: (peg.1644) or (peg.2748)

396. 4-methyl-3-hydroxy-pentanoyl-ACP hydro-lyase (rxn05411), EC 4.2.1.0
   4-methyl-3-hydroxy-pentanoyl-ACP ⇌ H2O + 4-methyl-trans-pent-2-enoyl-ACP  (cytosol)
   Genes: peg.1407

397. Ammonia transport via diffusion (rxn05466)
   NH3 [extracellular] ⇌ NH3 [cytosol]
   Genes: peg.3406

398. Heme O synthase (rxn08707), EC 2.5.1.-
   H2O + Heme + Farnesyldiphosphate ⇌ PPi + hemeO  (cytosol)
   Genes: (peg.3971) or (peg.4046)

399. Dipeptide transport via ABC system (met-ala) (rxn05536), EC 3.A.1.5.-
   H2O [cytosol] + ATP [cytosol] + met-L-ala-L [extracellular] → ADP [cytosol] + Phosphate [cytosol] + H+ [cytosol] + met-L-ala-L [cytosol]
   Genes: peg.1557

400. Dipeptide transport via ABC system (ala-leu) (rxn05544), EC 3.6.3.23, 3.A.1.5.-
   H2O [cytosol] + ATP [cytosol] + Ala-Leu [extracellular] → ADP [cytosol] + Phosphate [cytosol] + H+ [cytosol] + Ala-Leu [cytosol]
   Genes: peg.1557

401. magnesium transport in/out via permease (no H+) (rxn05616), EC 1.A.35.-.-
   Mg_Mg [extracellular] → Mg_Mg [cytosol]
   Genes: (peg.1346 and peg.3079) or (peg.1346 and peg.735) or (peg.2369)

402. 2,3-Dihydroxy-3-methylbutanoate:NADP+ oxidoreductase (isomerizing) (rxn02186), EC 1.1.1.86
   NADPH + H+ + ALCTT ⇌ NADP + 2,3-Dihydroxy-isovalerate  (cytosol)
   Genes: peg.3792

403. Gly-Cys ABC transporters (rxn12848), EC 3.A.1.5.-
   H2O [cytosol] + ATP [cytosol] + Gly-Cys [extracellular] → ADP [cytosol] + Phosphate [cytosol] + Gly-Cys [cytosol]
   Genes: peg.1557

404. NAD(P) transhydrogenase (rxn10125), EC 1.6.1.1
   NADH [cytosol] + NADP [cytosol] + 2 H+ [extracellular] ⇌ NAD [cytosol] + NADPH [cytosol] + 2 H+ [cytosol]
   Genes: peg.3220 and peg.3221

405. choline transport via proton symport (rxn09692)
   H+ [extracellular] + Choline [extracellular] → H+ [cytosol] + Choline [cytosol]
   Genes: peg.1497

406. Hypoxanthine ion-coupled transport (rxn05201)
   H+ [extracellular] + HYXN [extracellular] ⇌ H+ [cytosol] + HYXN [cytosol]
   Genes: (peg.2950) or (peg.3122)

407. 2',3'-Cyclic GMP 3'-nucleotidohydrolase (rxn03483), EC 3.1.4.16
   H2O + 2',3'-Cyclic GMP → Gp  (cytosol)
   Genes: peg.1677

408. NCAIR synthetase and NCAIR mutase (rxn05229)
   ATP + H2CO3 + AIR → ADP + Phosphate + H+ + 5'-Phosphoribosyl-4-carboxy-5-aminoimidazole  (cytosol)
   Genes: peg.1072 and peg.1073

409. ATP synthase (four protons for one ATP) (rxn10042), EC 3.6.3.14, 7.1.2.2
   ADP [cytosol] + Phosphate [cytosol] + 4 H+ [extracellular] ⇌ H2O [cytosol] + ATP [cytosol] + 3 H+ [cytosol]
   Genes: peg.4137 and peg.4138 and peg.4139 and peg.4140 and peg.4141 and peg.4142 and peg.4143 and peg.4144 and peg.4145

410. Vitamin ABC transport (rxn05187)
   H2O [cytosol] + ATP [cytosol] + Vitamin B12 [extracellular] → ADP [cytosol] + Phosphate [cytosol] + H+ [cytosol] + Vitamin B12 [cytosol]
   Genes: peg.3091

411. Imidazole acetaldehyde:NAD+ oxidoreductase (rxn02853), EC 1.2.1.3
   H2O + NAD + Imidazole acetaldehyde ⇌ NADH + 2 H+ + 4-Imidazoleacetate  (cytosol)
   Genes: (peg.3127) or (peg.370)

412. SERt2 (rxn05307), EC 2.A.42.-.-
   L-Serine [extracellular] + H+ [extracellular] ⇌ L-Serine [cytosol] + H+ [cytosol]
   Genes: peg.886

413. rxn05126, EC 1.2.1.-
   H2O + NAD + gamma-glutamyl-gamma-butyraldehyde ⇌ NADH + 2 H+ + gamma-Glutamyl-GABA  (cytosol)
   Genes: peg.1119

414. gamma-glutamyl-gamma aminobutyric acid dehydrogenase (rxn05127), EC 1.2.1.-
   H2O + NADP + gamma-glutamyl-gamma-butyraldehyde ⇌ NADPH + 2 H+ + gamma-Glutamyl-GABA  (cytosol)
   Genes: peg.1119

415. INSt2r (rxn05316)
   H+ [extracellular] + Inosine [extracellular] ⇌ H+ [cytosol] + Inosine [cytosol]
   Genes: (peg.2963) or (peg.3659)

416. Potassium ABC transporter (rxn10168), EC 3.6.3.10, 3.6.3.12, 7.2.2.d
   H2O [cytosol] + ATP [cytosol] + K+ [extracellular] → ADP [cytosol] + Phosphate [cytosol] + H+ [cytosol] + K+ [cytosol]
   Genes: peg.3235 and peg.3236 and peg.3237

417. Orthophosphate-ABC transport (rxn05145), EC 3.6.3.27, 3.A.1.7.-, 7.3.2.1
   H2O [cytosol] + ATP [cytosol] + Phosphate [extracellular] ⇌ ADP [cytosol] + 2 Phosphate [cytosol] + H+ [cytosol]
   Genes: peg.1343 and peg.1490 and peg.1491 and peg.1492

418. iron (II) transport via ABC system (rxn05555)
   H2O [cytosol] + ATP [cytosol] + Fe2+ [extracellular] → ADP [cytosol] + Phosphate [cytosol] + H+ [cytosol] + Fe2+ [cytosol]
   Genes: peg.1538

419. Fe(II):oxygen oxidoreductase (rxn00056), EC 1.16.3.1
   O2 + 4 H+ + 4 Fe2+ ⇌ 2 H2O + 4 fe3  (cytosol)
   Genes: peg.3021

420. (S)-3-Hydroxytetradecanoyl-CoA hydro-lyase (rxn03241), EC 4.2.1.17
   (S)-3-Hydroxytetradecanoyl-CoA ⇌ H2O + (2E)-Tetradecenoyl-CoA  (cytosol)
   Genes: (peg.13) or (peg.2575) or (peg.3473) or (peg.789)

421. arsenite transporter via uniport (rxn05507)
   Arsenite [cytosol] ⇌ Arsenite [extracellular]
   Genes: (peg.1255) or (peg.4012)

422. UDPglucose pyrophosphohydrolase (rxn00212), EC 3.6.1.8
   H2O + UDP-glucose → Glucose-1-phosphate + UMP  (cytosol)
   Genes: peg.2422

423. cpd00155 phosphorylase (rxn05740)
   Phosphate + H+ + Glycogen ⇌ Glucose-1-phosphate + glycogen(n-1)  (cytosol)
   Genes: peg.1295

424. glycogen synthase (ADPGlc) (rxn08615), EC 2.4.1.21
   ADPglucose + glycogen(n-1) ⇌ ADP + Glycogen  (cytosol)
   Genes: peg.1297

425. 4-methyl-pentanoyl-ACP:malonyl-[acyl-carrier-protein] C-acyltransferase (decarboxylating) (rxn05413), EC 2.3.1.0
   H+ + Malonyl-acyl-carrierprotein- + 4-methyl-pentanoyl-ACP → CO2 + ACP + 6-methyl-3-oxo-heptanoyl-ACP  (cytosol)
   Genes: (peg.1501 and peg.1646) or (peg.1642 and peg.1646)

426. 6-methyl-3-oxo-heptanoyl-ACP:NADP+ oxidoreductase (rxn05414), EC 1.1.1.0
   NADPH + H+ + 6-methyl-3-oxo-heptanoyl-ACP ⇌ NADP + 6-methyl-3-hydroxy-heptanoyl-ACP  (cytosol)
   Genes: (peg.1644) or (peg.2748)

427. 6-methyl-3-hydroxy-heptanoyl-ACP hydro-lyase (rxn05415), EC 4.2.1.0
   6-methyl-3-hydroxy-heptanoyl-ACP ⇌ H2O + 6-methyl-trans-hept-2-enoyl-ACP  (cytosol)
   Genes: peg.1407

428. Gly-Try ABC transporters (rxn12851), EC 3.A.1.5.-
   H2O [cytosol] + ATP [cytosol] + Gly-Tyr [extracellular] → ADP [cytosol] + Phosphate [cytosol] + Gly-Tyr [cytosol]
   Genes: peg.1557

429. Sulfate-ABC transport (rxn05153), EC 3.6.3.25
   H2O [cytosol] + ATP [cytosol] + Sulfate [extracellular] → ADP [cytosol] + Phosphate [cytosol] + Sulfate [cytosol] + H+ [cytosol]
   Genes: (peg.1033 and peg.1034 and peg.1035 and peg.1036) or (peg.2479) or (peg.755 and peg.756 and peg.757)

430. sulfate transport in via proton symport (rxn05651), EC 2.A.53.-.-
   Sulfate [extracellular] + H+ [extracellular] ⇌ Sulfate [cytosol] + H+ [cytosol]
   Genes: (peg.1266) or (peg.193) or (peg.2093)

431. Sulfate adenyltransferase (rxn09240), EC 2.7.7.4
   H2O + ATP + GTP + Sulfate ⇌ Phosphate + PPi + GDP + APS  (cytosol)
   Genes: peg.3191 and peg.3192

432. Cytidine ion-coupled transport (rxn05198)
   H+ [extracellular] + Cytidine [extracellular] ⇌ H+ [cytosol] + Cytidine [cytosol]
   Genes: (peg.2963) or (peg.3659)

433. GTP:cytidine 5'-phosphotransferase (rxn00369), EC 2.7.1.48
   GTP + Cytidine ⇌ GDP + CMP  (cytosol)
   Genes: peg.2325

434. UTP:cytidine 5'-phosphotransferase (rxn00368), EC 2.7.1.48
   UTP + Cytidine ⇌ UDP + CMP  (cytosol)
   Genes: peg.2325

435. ATP:cytidine 5'-phosphotransferase (rxn00365), EC 2.7.1.48
   ATP + Cytidine ⇌ ADP + CMP  (cytosol)
   Genes: peg.2325

436. LYSt3r (rxn05305)
   L-Lysine [cytosol] + H+ [extracellular] ⇌ L-Lysine [extracellular] + H+ [cytosol]
   Genes: peg.1485

437. FACOAL140(ISO) (rxn05247), EC 6.2.1.3
   ATP + CoA + H+ + fa1 → PPi + AMP + fa1coa  (cytosol)
   Genes: (peg.1001) or (peg.1503) or (peg.1751) or (peg.1835) or (peg.3812) or (peg.64)

438. deoxyguanosine transport in via proton symport (rxn09688)
   H+ [extracellular] + Deoxyguanosine [extracellular] ⇌ H+ [cytosol] + Deoxyguanosine [cytosol]
   Genes: (peg.2963) or (peg.3659)

439. 2-oxoglutarate transport in via proton symport (rxn05493), EC 2.A.1.6.-
   2-Oxoglutarate [extracellular] + H+ [extracellular] ⇌ 2-Oxoglutarate [cytosol] + H+ [cytosol]
   Genes: peg.353

440. 3-Phospho-D-glyceroyl phosphate phosphohydrolase (rxn01103), EC 3.6.1.7
   H2O + 1,3-Bisphospho-D-glycerate → Phosphate + 2 H+ + 3-Phosphoglycerate  (cytosol)
   Genes: peg.2266

441. NADH dehydrogenase (ubiquinone-8 ) (rxn08975), EC 1.6.5.2, 1.6.5.3, 1.6.5.9
   NADH + H+ + Ubiquinone-8 → NAD + Ubiquinol-8  (cytosol)
   Genes: (peg.1105) or (peg.1286)

442. Dipeptide transport via ABC system (gly-glu) (rxn05534)
   H2O [cytosol] + ATP [cytosol] + gly-glu-L [extracellular] → ADP [cytosol] + Phosphate [cytosol] + H+ [cytosol] + gly-glu-L [cytosol]
   Genes: peg.1557

443. Spermidine-ABC transport (rxn05175), EC 3.6.3.31
   H2O [cytosol] + ATP [cytosol] + Spermidine [extracellular] → ADP [cytosol] + Phosphate [cytosol] + H+ [cytosol] + Spermidine [cytosol]
   Genes: peg.1131 and peg.1132 and peg.1133 and peg.1134

444. formate transport in via proton symport (rxn05559)
   Formate [extracellular] + H+ [extracellular] ⇌ Formate [cytosol] + H+ [cytosol]
   Genes: peg.2489

445. Formate:NAD+ oxidoreductase (rxn00371), EC 1.2.1.2
   NAD + Formate → NADH + CO2  (cytosol)
   Genes: peg.349